xanthan biosynthesis in Streptomyces coelicolor A3(2)
Subsystem of scoGEM, a genome-scale metabolic model of Streptomyces coelicolor A3(2). It holds 1 reaction and 1 gene.
The model file names no subsystems; reactions are grouped by the subsystem or pathway that their identifiers have in BiGG, VMH, KEGG or MetaCyc, so a group may be only a fragment of its pathway.

1. undecaprenyl-phosphate glucose phosphotransferase (UNDCAPPT), EC 2.7.8.31
   Undecaprenyl phosphate + UDPglucose => alpha-D-glucopyranosyl-diphosphoundecaprenol + UMP  (cytoplasm)
   Genes: SCO2707